A KEGG organism pathway
Organism: Exiguobacterium sp. MH3 (Prokaryotes > Bacteria > Bacilli > Exiguobacterium)
Genes are placed on KEGG's reference pathway by orthology. The organism may not use every step.

## Reaction sequence 1
(1) L-Glutamate => N-Acetyl-L-glutamate. Acetyl-CoA + L-Glutamate <=> CoA + N-Acetyl-L-glutamate (R00259, EC 2.3.1.1). Catalysed by glutamate N-acetyltransferase / amino-acid N-acetyltransferase: U719_02975.
(2) N-Acetyl-L-glutamate => N-Acetyl-L-glutamate 5-phosphate. ATP + N-Acetyl-L-glutamate <=> ADP + N-Acetyl-L-glutamate 5-phosphate (R02649, EC 2.7.2.8). Catalysed by acetylglutamate kinase: U719_02980.
(3) N-Acetyl-L-glutamate 5-phosphate => N-Acetyl-L-glutamate 5-semialdehyde. N-Acetyl-L-glutamate 5-semialdehyde + Orthophosphate + NADP+ <=> N-Acetyl-L-glutamate 5-phosphate + NADPH + H+ (R03443, EC 1.2.1.38). Catalysed by N-acetyl-gamma-glutamyl-phosphate reductase: U719_02970.
(4) N-Acetyl-L-glutamate 5-semialdehyde => N-Acetylornithine. N-Acetylornithine + 2-Oxoglutarate <=> N-Acetyl-L-glutamate 5-semialdehyde + L-Glutamate (R02283, EC 2.6.1.11). Catalysed by acetylornithine/N-succinyldiaminopimelate aminotransferase: argD (U719_02985).
(5) N-Acetylornithine <=> L-Ornithine. N-Acetylornithine + L-Glutamate <=> L-Ornithine + N-Acetyl-L-glutamate (R02282, EC 2.3.1.35). Catalysed by glutamate N-acetyltransferase / amino-acid N-acetyltransferase: U719_02975.

## Reaction sequence 2
(1) Carbamoyl phosphate + L-Ornithine => L-Citrulline. Carbamoyl phosphate + L-Ornithine <=> Orthophosphate + L-Citrulline (R01398, EC 2.1.3.3). Catalysed by ornithine carbamoyltransferase: U719_03000.
(2) L-Citrulline + L-Aspartate => N-(L-Arginino)succinate. ATP + L-Citrulline + L-Aspartate <=> AMP + Diphosphate + N-(L-Arginino)succinate (R01954, EC 6.3.4.5). Catalysed by argininosuccinate synthase: U719_02540.
(3) N-(L-Arginino)succinate => L-Arginine + Fumarate. N-(L-Arginino)succinate <=> Fumarate + L-Arginine (R01086, EC 4.3.2.1). Catalysed by argininosuccinate lyase: U719_02545.

## Reaction sequence 3 (genes listed for only part of it)
(1) Ammonia => L-Glutamine. ATP + L-Glutamate + Ammonia <=> ADP + Orthophosphate + L-Glutamine (R00253, EC 6.3.1.2). Catalysed by glutamine synthetase: U719_05645.
(2) L-Glutamine => Carbamoyl phosphate. 2 ATP + L-Glutamine + HCO3- + H2O <=> 2 ADP + Orthophosphate + L-Glutamate + Carbamoyl phosphate (R00575, EC 6.3.5.5). Catalysed by carbamoyl-phosphate synthase large subunit: U719_10950, U719_14145, carB (U719_02995); carbamoyl-phosphate synthase small subunit: U719_10955, U719_02990.
(3) Carbamoyl phosphate => L-Citrulline. Reaction R01398 (U719_03000), as in step 1 of reaction sequence 2.
(4) L-Citrulline => N-(L-Arginino)succinate. Reaction R01954 (U719_02540), as in step 2 of reaction sequence 2.
(5) N-(L-Arginino)succinate => L-Arginine. Reaction R01086 (U719_02545), as in step 3 of reaction sequence 2.
(6) L-Arginine => CO2 + Ammonia. Reaction R13308. No gene is listed for this step.

## Further reactions
* L-Arginine => L-Ornithine + Urea. L-Arginine + H2O <=> L-Ornithine + Urea (R00551, EC 3.5.3.1). Catalysed by arginase: U719_00730.
* L-Glutamate <=> Ammonia. L-Glutamate + NAD+ + H2O <=> 2-Oxoglutarate + Ammonia + NADH + H+ (R00243, EC 1.4.1.2). Catalysed by glutamate dehydrogenase: U719_10285.
* L-Arginine <=> L-Citrulline. 2 L-Arginine + 3 Reduced flavodoxin + 4 Oxygen <=> 2 L-Citrulline + 2 Nitric oxide + 3 Oxidized flavodoxin + 4 H2O (R11711, EC 1.14.14.47). Catalysed by nitric-oxide synthase, bacterial: U719_01775.
* L-Glutamine => Ammonia. L-Glutamine + H2O <=> L-Glutamate + Ammonia (R00256, EC 3.5.1.2, 6.3.5.5). Catalysed by glutaminase: U719_02490; carbamoyl-phosphate synthase large subunit: U719_10950, U719_14145, carB; carbamoyl-phosphate synthase small subunit: U719_10955, U719_02990; phosphoribosylformylglycinamidine synthase subunit PurQ / glutaminase: U719_02375.
* 2-Oxoglutarate => L-Glutamate. L-Aspartate + 2-Oxoglutarate <=> Oxaloacetate + L-Glutamate (R00355, EC 2.6.1.1). Catalysed by aspartate aminotransferase: U719_10090.

## Compounds on the reference map, across all species
CO2; Ammonia; L-Glutamate; 2-Oxoglutarate; L-Aspartate; L-Arginine; L-Glutamine; L-Ornithine; Urea; Fumarate; Carbamoyl phosphate; L-Citrulline; N-Acetylornithine; N-Acetyl-L-glutamate; Urea-1-carboxylate; N-Acetyl-L-glutamate 5-semialdehyde; N-(L-Arginino)succinate; N-Acetyl-L-glutamate 5-phosphate; N-Acetyl-L-citrulline; LysW-L-glutamate; LysW-L-glutamyl 5-phosphate; LysW-L-glutamate 5-semialdehyde; LysW-L-ornithine

The pathway described above: Arginine biosynthesis - Exiguobacterium sp. MH3
KEGG pathway exm00220
Class: Metabolism > Amino acid metabolism

## Modules complete in this genome
* Ornithine biosynthesis, glutamate => ornithine (M00028)
* Arginine biosynthesis, ornithine => arginine (M00844)

## Related pathways
* Citrate cycle (TCA cycle); Pyrimidine metabolism; Alanine, aspartate and glutamate metabolism; Arginine and proline metabolism; D-Amino acid metabolism; Nitrogen metabolism
